One subsystem of modelSCE_HSA (edkerk/pcSecYeastSpecies), a genome-scale metabolic model of Saccharomyces cerevisiae S288C: 9745 reactions and 290 genes (part 10 of 40).
The model file names no subsystems; reactions are grouped by the subsystem or pathway that their identifiers have in BiGG, VMH, KEGG or MetaCyc, so a group may be only a fragment of its pathway.

2066. r_2290_complex_formation
   2 YIL160C_folding [mitochondrion] => r_2290_complex [cytoplasm]

2067. r_2291_complex_formation
   2 YIL160C_folding [mitochondrion] => r_2291_complex [cytoplasm]

2068. r_2292_complex_formation
   2 YIL160C_folding [mitochondrion] => r_2292_complex [cytoplasm]

2069. r_2293_complex_formation
   2 YIL160C_folding [mitochondrion] => r_2293_complex [cytoplasm]

2070. r_2294_complex_formation
   2 YIL160C_folding [mitochondrion] => r_2294_complex [cytoplasm]

2071. r_2295_complex_formation
   6 YLR284C_folding [peroxisome] => r_2295_complex [cytoplasm]

2072. r_2296_complex_formation
   6 YLR284C_folding [peroxisome] => r_2296_complex [cytoplasm]

2073. r_2297_complex_formation
   6 YLR284C_folding [peroxisome] => r_2297_complex [cytoplasm]

2074. r_2298_complex_formation
   6 YLR284C_folding [peroxisome] => r_2298_complex [cytoplasm]

2075. r_2299_complex_formation
   6 YLR284C_folding [peroxisome] => r_2299_complex [cytoplasm]

2076. r_2300_complex_formation
   6 YLR284C_folding [peroxisome] => r_2300_complex [cytoplasm]

2077. r_2303_complex_formation
   YNL202W_folding [peroxisome] => r_2303_complex [cytoplasm]

2078. r_2304_complex_formation
   YNL202W_folding [peroxisome] => r_2304_complex [cytoplasm]

2079. r_2324_complex_formation
   YIL124W_folding [endoplasmic reticulum] => r_2324_complex [cytoplasm]

2080. r_2325_complex_formation
   YIL124W_folding [endoplasmic reticulum] => r_2325_complex [cytoplasm]

2081. r_2326_complex_formation
   YIL124W_folding [endoplasmic reticulum] => r_2326_complex [cytoplasm]

2082. r_2327_complex_formation
   YIL124W_folding [endoplasmic reticulum] => r_2327_complex [cytoplasm]

2083. r_2328_complex_formation
   YIL124W_folding [endoplasmic reticulum] => r_2328_complex [cytoplasm]

2084. r_2329_complex_formation
   YIL124W_folding [endoplasmic reticulum] => r_2329_complex [cytoplasm]

2085. r_2330_complex_formation
   YIL124W_folding [endoplasmic reticulum] => r_2330_complex [cytoplasm]

2086. r_2331_complex_formation
   YIL124W_folding [endoplasmic reticulum] => r_2331_complex [cytoplasm]

2087. r_2333_1_complex_formation
   YDL052C_folding [endoplasmic reticulum] => r_2333_1_complex [cytoplasm]

2088. r_2335_1_complex_formation
   YDL052C_folding [endoplasmic reticulum] => r_2335_1_complex [cytoplasm]

2089. r_2337_1_complex_formation
   YDL052C_folding [endoplasmic reticulum] => r_2337_1_complex [cytoplasm]

2090. r_2339_1_complex_formation
   YDL052C_folding [endoplasmic reticulum] => r_2339_1_complex [cytoplasm]

2091. r_2340_1_complex_formation
   YDL052C_folding [endoplasmic reticulum] => r_2340_1_complex [cytoplasm]

2092. r_2341_1_complex_formation
   YDL052C_folding [endoplasmic reticulum] => r_2341_1_complex [cytoplasm]

2093. r_2342_1_complex_formation
   YDL052C_folding [endoplasmic reticulum] => r_2342_1_complex [cytoplasm]

2094. r_2343_1_complex_formation
   YDL052C_folding [endoplasmic reticulum] => r_2343_1_complex [cytoplasm]

2095. r_2432_fwd_complex_formation
   YBR029C_folding [endoplasmic reticulum] => r_2432_fwd_complex [cytoplasm]

2096. r_2432_rvs_complex_formation
   YBR029C_folding [endoplasmic reticulum] => r_2432_rvs_complex [cytoplasm]

2097. r_2433_fwd_complex_formation
   YBR029C_folding [endoplasmic reticulum] => r_2433_fwd_complex [cytoplasm]

2098. r_2433_rvs_complex_formation
   YBR029C_folding [endoplasmic reticulum] => r_2433_rvs_complex [cytoplasm]

2099. r_2434_fwd_complex_formation
   YBR029C_folding [endoplasmic reticulum] => r_2434_fwd_complex [cytoplasm]

2100. r_2434_rvs_complex_formation
   YBR029C_folding [endoplasmic reticulum] => r_2434_rvs_complex [cytoplasm]

2101. r_2435_fwd_complex_formation
   YBR029C_folding [endoplasmic reticulum] => r_2435_fwd_complex [cytoplasm]

2102. r_2435_rvs_complex_formation
   YBR029C_folding [endoplasmic reticulum] => r_2435_rvs_complex [cytoplasm]

2103. r_2436_fwd_complex_formation
   YBR029C_folding [endoplasmic reticulum] => r_2436_fwd_complex [cytoplasm]

2104. r_2436_rvs_complex_formation
   YBR029C_folding [endoplasmic reticulum] => r_2436_rvs_complex [cytoplasm]

2105. r_2437_fwd_complex_formation
   YBR029C_folding [endoplasmic reticulum] => r_2437_fwd_complex [cytoplasm]

2106. r_2437_rvs_complex_formation
   YBR029C_folding [endoplasmic reticulum] => r_2437_rvs_complex [cytoplasm]

2107. r_2438_fwd_complex_formation
   YBR029C_folding [endoplasmic reticulum] => r_2438_fwd_complex [cytoplasm]

2108. r_2438_rvs_complex_formation
   YBR029C_folding [endoplasmic reticulum] => r_2438_rvs_complex [cytoplasm]

2109. r_2439_fwd_complex_formation
   YBR029C_folding [endoplasmic reticulum] => r_2439_fwd_complex [cytoplasm]

2110. r_2439_rvs_complex_formation
   YBR029C_folding [endoplasmic reticulum] => r_2439_rvs_complex [cytoplasm]

2111. r_2440_fwd_complex_formation
   YBR029C_folding [endoplasmic reticulum] => r_2440_fwd_complex [cytoplasm]

2112. r_2440_rvs_complex_formation
   YBR029C_folding [endoplasmic reticulum] => r_2440_rvs_complex [cytoplasm]

2113. r_2441_fwd_complex_formation
   YBR029C_folding [endoplasmic reticulum] => r_2441_fwd_complex [cytoplasm]

2114. r_2441_rvs_complex_formation
   YBR029C_folding [endoplasmic reticulum] => r_2441_rvs_complex [cytoplasm]

2115. r_2442_fwd_complex_formation
   YBR029C_folding [endoplasmic reticulum] => r_2442_fwd_complex [cytoplasm]

2116. r_2442_rvs_complex_formation
   YBR029C_folding [endoplasmic reticulum] => r_2442_rvs_complex [cytoplasm]

2117. r_2443_fwd_complex_formation
   YBR029C_folding [endoplasmic reticulum] => r_2443_fwd_complex [cytoplasm]

2118. r_2443_rvs_complex_formation
   YBR029C_folding [endoplasmic reticulum] => r_2443_rvs_complex [cytoplasm]

2119. r_2444_fwd_complex_formation
   YBR029C_folding [endoplasmic reticulum] => r_2444_fwd_complex [cytoplasm]

2120. r_2444_rvs_complex_formation
   YBR029C_folding [endoplasmic reticulum] => r_2444_rvs_complex [cytoplasm]

2121. r_2445_fwd_complex_formation
   YBR029C_folding [endoplasmic reticulum] => r_2445_fwd_complex [cytoplasm]

2122. r_2445_rvs_complex_formation
   YBR029C_folding [endoplasmic reticulum] => r_2445_rvs_complex [cytoplasm]

2123. r_2446_complex_formation
   YER026C_folding [endoplasmic reticulum] => r_2446_complex [cytoplasm]

2124. r_2447_complex_formation
   YER026C_folding [endoplasmic reticulum] => r_2447_complex [cytoplasm]

2125. r_2448_complex_formation
   YER026C_folding [endoplasmic reticulum] => r_2448_complex [cytoplasm]

2126. r_2449_complex_formation
   YER026C_folding [endoplasmic reticulum] => r_2449_complex [cytoplasm]

2127. r_2450_complex_formation
   YER026C_folding [endoplasmic reticulum] => r_2450_complex [cytoplasm]

2128. r_2451_complex_formation
   YER026C_folding [endoplasmic reticulum] => r_2451_complex [cytoplasm]

2129. r_2452_complex_formation
   YER026C_folding [endoplasmic reticulum] => r_2452_complex [cytoplasm]

2130. r_2453_complex_formation
   YER026C_folding [endoplasmic reticulum] => r_2453_complex [cytoplasm]

2131. r_2454_complex_formation
   YPR113W_folding [mitochondrion] => r_2454_complex [cytoplasm]

2132. r_2455_complex_formation
   YPR113W_folding [mitochondrion] => r_2455_complex [cytoplasm]

2133. r_2456_complex_formation
   YPR113W_folding [mitochondrion] => r_2456_complex [cytoplasm]

2134. r_2457_complex_formation
   YPR113W_folding [mitochondrion] => r_2457_complex [cytoplasm]

2135. r_2458_complex_formation
   YPR113W_folding [mitochondrion] => r_2458_complex [cytoplasm]

2136. r_2459_complex_formation
   YPR113W_folding [mitochondrion] => r_2459_complex [cytoplasm]

2137. r_2460_complex_formation
   YPR113W_folding [mitochondrion] => r_2460_complex [cytoplasm]

2138. r_2461_complex_formation
   YPR113W_folding [mitochondrion] => r_2461_complex [cytoplasm]

2139. r_2462_fwd_complex_formation
   YBR042C_folding [lipid particle] => r_2462_fwd_complex [cytoplasm]

2140. r_2462_rvs_complex_formation
   YBR042C_folding [lipid particle] => r_2462_rvs_complex [cytoplasm]

2141. r_2463_fwd_complex_formation
   YBR042C_folding [lipid particle] => r_2463_fwd_complex [cytoplasm]

2142. r_2463_rvs_complex_formation
   YBR042C_folding [lipid particle] => r_2463_rvs_complex [cytoplasm]

2143. r_2464_complex_formation
   YNL169C_folding [mitochondrion] => r_2464_complex [cytoplasm]

2144. r_2465_complex_formation
   YNL169C_folding [mitochondrion] => r_2465_complex [cytoplasm]

2145. r_2466_complex_formation
   YNL169C_folding [mitochondrion] => r_2466_complex [cytoplasm]

2146. r_2467_complex_formation
   YNL169C_folding [mitochondrion] => r_2467_complex [cytoplasm]

2147. r_2468_complex_formation
   YNL169C_folding [mitochondrion] => r_2468_complex [cytoplasm]

2148. r_2469_complex_formation
   YNL169C_folding [mitochondrion] => r_2469_complex [cytoplasm]

2149. r_2470_complex_formation
   YNL169C_folding [mitochondrion] => r_2470_complex [cytoplasm]

2150. r_2471_complex_formation
   YNL169C_folding [mitochondrion] => r_2471_complex [cytoplasm]

2151. r_2472_complex_formation
   YGR170W_folding [Golgi] => r_2472_complex [cytoplasm]

2152. r_2473_complex_formation
   YGR170W_folding [Golgi] => r_2473_complex [cytoplasm]

2153. r_2474_complex_formation
   YGR170W_folding [Golgi] => r_2474_complex [cytoplasm]

2154. r_2475_complex_formation
   YGR170W_folding [Golgi] => r_2475_complex [cytoplasm]

2155. r_2476_complex_formation
   YGR170W_folding [Golgi] => r_2476_complex [cytoplasm]

2156. r_2477_complex_formation
   YGR170W_folding [Golgi] => r_2477_complex [cytoplasm]

2157. r_2478_complex_formation
   YGR170W_folding [Golgi] => r_2478_complex [cytoplasm]

2158. r_2479_complex_formation
   YGR170W_folding [Golgi] => r_2479_complex [cytoplasm]

2159. r_2480_complex_formation
   YGR170W_folding [Golgi] => r_2480_complex [cytoplasm]

2160. r_2481_complex_formation
   YGR170W_folding [Golgi] => r_2481_complex [cytoplasm]

2161. r_2482_complex_formation
   YGR170W_folding [Golgi] => r_2482_complex [cytoplasm]

2162. r_2483_complex_formation
   YGR170W_folding [Golgi] => r_2483_complex [cytoplasm]

2163. r_2484_complex_formation
   YGR170W_folding [Golgi] => r_2484_complex [cytoplasm]

2164. r_2485_complex_formation
   YGR170W_folding [Golgi] => r_2485_complex [cytoplasm]

2165. r_2486_complex_formation
   YGR170W_folding [Golgi] => r_2486_complex [cytoplasm]

2166. r_2487_complex_formation
   YGR170W_folding [Golgi] => r_2487_complex [cytoplasm]

2167. r_2528_2_complex_formation
   YNL130C_folding [mitochondrion] => r_2528_2_complex [cytoplasm]

2168. r_2529_2_complex_formation
   YNL130C_folding [mitochondrion] => r_2529_2_complex [cytoplasm]

2169. r_2530_2_complex_formation
   YNL130C_folding [mitochondrion] => r_2530_2_complex [cytoplasm]

2170. r_2531_2_complex_formation
   YNL130C_folding [mitochondrion] => r_2531_2_complex [cytoplasm]

2171. r_2532_2_complex_formation
   YNL130C_folding [mitochondrion] => r_2532_2_complex [cytoplasm]

2172. r_2533_2_complex_formation
   YNL130C_folding [mitochondrion] => r_2533_2_complex [cytoplasm]

2173. r_2534_2_complex_formation
   YNL130C_folding [mitochondrion] => r_2534_2_complex [cytoplasm]

2174. r_2535_2_complex_formation
   YNL130C_folding [mitochondrion] => r_2535_2_complex [cytoplasm]

2175. r_2536_complex_formation
   YCL004W_folding [mitochondrion] => r_2536_complex [cytoplasm]

2176. r_2537_complex_formation
   YCL004W_folding [mitochondrion] => r_2537_complex [cytoplasm]

2177. r_2538_complex_formation
   YCL004W_folding [mitochondrion] => r_2538_complex [cytoplasm]

2178. r_2539_complex_formation
   YCL004W_folding [mitochondrion] => r_2539_complex [cytoplasm]

2179. r_2540_complex_formation
   YCL004W_folding [mitochondrion] => r_2540_complex [cytoplasm]

2180. r_2541_complex_formation
   YCL004W_folding [mitochondrion] => r_2541_complex [cytoplasm]

2181. r_2542_complex_formation
   YHR100C_folding [mitochondrion] => r_2542_complex [cytoplasm]

2182. r_2543_complex_formation
   YHR100C_folding [mitochondrion] => r_2543_complex [cytoplasm]

2183. r_2544_complex_formation
   YHR100C_folding [mitochondrion] => r_2544_complex [cytoplasm]

2184. r_2545_complex_formation
   YHR100C_folding [mitochondrion] => r_2545_complex [cytoplasm]

2185. r_2546_complex_formation
   YHR100C_folding [mitochondrion] => r_2546_complex [cytoplasm]

2186. r_2547_complex_formation
   YHR100C_folding [mitochondrion] => r_2547_complex [cytoplasm]

2187. r_2548_complex_formation
   YDL142C_folding [mitochondrion] => r_2548_complex [cytoplasm]

2188. r_2549_complex_formation
   YDL142C_folding [mitochondrion] => r_2549_complex [cytoplasm]

2189. r_2550_complex_formation
   YDL142C_folding [mitochondrion] => r_2550_complex [cytoplasm]

2190. r_2551_complex_formation
   YDL142C_folding [mitochondrion] => r_2551_complex [cytoplasm]

2191. r_2552_complex_formation
   YDL142C_folding [mitochondrion] => r_2552_complex [cytoplasm]

2192. r_2553_complex_formation
   YDL142C_folding [mitochondrion] => r_2553_complex [cytoplasm]

2193. r_2554_complex_formation
   YDL142C_folding [mitochondrion] => r_2554_complex [cytoplasm]

2194. r_2555_complex_formation
   YDL142C_folding [mitochondrion] => r_2555_complex [cytoplasm]

2195. r_2556_complex_formation
   YDL142C_folding [mitochondrion] => r_2556_complex [cytoplasm]

2196. r_2557_complex_formation
   YDL142C_folding [mitochondrion] => r_2557_complex [cytoplasm]

2197. r_2558_complex_formation
   YDL142C_folding [mitochondrion] => r_2558_complex [cytoplasm]

2198. r_2559_complex_formation
   YDL142C_folding [mitochondrion] => r_2559_complex [cytoplasm]

2199. r_2560_complex_formation
   YDL142C_folding [mitochondrion] => r_2560_complex [cytoplasm]

2200. r_2561_complex_formation
   YDL142C_folding [mitochondrion] => r_2561_complex [cytoplasm]

2201. r_2562_complex_formation
   YDL142C_folding [mitochondrion] => r_2562_complex [cytoplasm]

2202. r_2563_complex_formation
   YDL142C_folding [mitochondrion] => r_2563_complex [cytoplasm]

2203. r_2564_complex_formation
   YDL142C_folding [mitochondrion] => r_2564_complex [cytoplasm]

2204. r_2565_complex_formation
   YDL142C_folding [mitochondrion] => r_2565_complex [cytoplasm]

2205. r_2566_complex_formation
   YDL142C_folding [mitochondrion] => r_2566_complex [cytoplasm]

2206. r_2567_complex_formation
   YDL142C_folding [mitochondrion] => r_2567_complex [cytoplasm]

2207. r_2568_complex_formation
   YDL142C_folding [mitochondrion] => r_2568_complex [cytoplasm]

2208. r_2569_complex_formation
   YDL142C_folding [mitochondrion] => r_2569_complex [cytoplasm]

2209. r_2570_complex_formation
   YDL142C_folding [mitochondrion] => r_2570_complex [cytoplasm]

2210. r_2571_complex_formation
   YDL142C_folding [mitochondrion] => r_2571_complex [cytoplasm]

2211. r_2572_complex_formation
   YDL142C_folding [mitochondrion] => r_2572_complex [cytoplasm]

2212. r_2573_complex_formation
   YDL142C_folding [mitochondrion] => r_2573_complex [cytoplasm]

2213. r_2574_complex_formation
   YDL142C_folding [mitochondrion] => r_2574_complex [cytoplasm]

2214. r_2575_complex_formation
   YDL142C_folding [mitochondrion] => r_2575_complex [cytoplasm]

2215. r_2576_complex_formation
   YDL142C_folding [mitochondrion] => r_2576_complex [cytoplasm]

2216. r_2577_complex_formation
   YDL142C_folding [mitochondrion] => r_2577_complex [cytoplasm]

2217. r_2578_complex_formation
   YDL142C_folding [mitochondrion] => r_2578_complex [cytoplasm]

2218. r_2579_complex_formation
   YDL142C_folding [mitochondrion] => r_2579_complex [cytoplasm]

2219. r_2580_complex_formation
   YDL142C_folding [mitochondrion] => r_2580_complex [cytoplasm]

2220. r_2581_complex_formation
   YDL142C_folding [mitochondrion] => r_2581_complex [cytoplasm]

2221. r_2582_complex_formation
   YDL142C_folding [mitochondrion] => r_2582_complex [cytoplasm]

2222. r_2583_complex_formation
   YDL142C_folding [mitochondrion] => r_2583_complex [cytoplasm]

2223. r_2584_complex_formation
   YGR110W_folding [mitochondrion] => r_2584_complex [cytoplasm]

2224. r_2585_complex_formation
   YGR110W_folding [mitochondrion] => r_2585_complex [cytoplasm]

2225. r_2586_complex_formation
   YGR110W_folding [mitochondrion] => r_2586_complex [cytoplasm]

2226. r_2587_complex_formation
   YGR110W_folding [mitochondrion] => r_2587_complex [cytoplasm]

2227. r_2588_complex_formation
   YGR110W_folding [mitochondrion] => r_2588_complex [cytoplasm]

2228. r_2589_complex_formation
   YGR110W_folding [mitochondrion] => r_2589_complex [cytoplasm]

2229. r_2590_complex_formation
   YGR110W_folding [mitochondrion] => r_2590_complex [cytoplasm]

2230. r_2591_complex_formation
   YGR110W_folding [mitochondrion] => r_2591_complex [cytoplasm]

2231. r_2592_complex_formation
   YGR110W_folding [mitochondrion] => r_2592_complex [cytoplasm]

2232. r_2593_complex_formation
   YGR110W_folding [mitochondrion] => r_2593_complex [cytoplasm]

2233. r_2594_complex_formation
   YGR110W_folding [mitochondrion] => r_2594_complex [cytoplasm]

2234. r_2595_complex_formation
   YGR110W_folding [mitochondrion] => r_2595_complex [cytoplasm]

2235. r_2596_complex_formation
   YGR110W_folding [mitochondrion] => r_2596_complex [cytoplasm]

2236. r_2597_complex_formation
   YGR110W_folding [mitochondrion] => r_2597_complex [cytoplasm]

2237. r_2598_complex_formation
   YGR110W_folding [mitochondrion] => r_2598_complex [cytoplasm]

2238. r_2599_complex_formation
   YGR110W_folding [mitochondrion] => r_2599_complex [cytoplasm]

2239. r_2600_complex_formation
   YGR110W_folding [mitochondrion] => r_2600_complex [cytoplasm]

2240. r_2601_complex_formation
   YGR110W_folding [mitochondrion] => r_2601_complex [cytoplasm]

2241. r_2602_complex_formation
   YGR110W_folding [mitochondrion] => r_2602_complex [cytoplasm]

2242. r_2603_complex_formation
   YGR110W_folding [mitochondrion] => r_2603_complex [cytoplasm]

2243. r_2604_complex_formation
   YGR110W_folding [mitochondrion] => r_2604_complex [cytoplasm]

2244. r_2605_complex_formation
   YGR110W_folding [mitochondrion] => r_2605_complex [cytoplasm]

2245. r_2606_complex_formation
   YGR110W_folding [mitochondrion] => r_2606_complex [cytoplasm]

2246. r_2607_complex_formation
   YGR110W_folding [mitochondrion] => r_2607_complex [cytoplasm]

2247. r_2608_complex_formation
   YGR110W_folding [mitochondrion] => r_2608_complex [cytoplasm]

2248. r_2609_complex_formation
   YGR110W_folding [mitochondrion] => r_2609_complex [cytoplasm]

2249. r_2610_complex_formation
   YGR110W_folding [mitochondrion] => r_2610_complex [cytoplasm]

2250. r_2611_complex_formation
   YGR110W_folding [mitochondrion] => r_2611_complex [cytoplasm]

2251. r_2612_complex_formation
   YGR110W_folding [mitochondrion] => r_2612_complex [cytoplasm]

2252. r_2613_complex_formation
   YGR110W_folding [mitochondrion] => r_2613_complex [cytoplasm]

2253. r_2614_complex_formation
   YGR110W_folding [mitochondrion] => r_2614_complex [cytoplasm]

2254. r_2615_complex_formation
   YGR110W_folding [mitochondrion] => r_2615_complex [cytoplasm]

2255. r_2616_complex_formation
   YGR110W_folding [mitochondrion] => r_2616_complex [cytoplasm]

2256. r_2617_complex_formation
   YGR110W_folding [mitochondrion] => r_2617_complex [cytoplasm]

2257. r_2618_complex_formation
   YGR110W_folding [mitochondrion] => r_2618_complex [cytoplasm]

2258. r_2619_complex_formation
   YGR110W_folding [mitochondrion] => r_2619_complex [cytoplasm]

2259. r_2620_fwd_complex_formation
   YPR140W_folding [mitochondrion] => r_2620_fwd_complex [cytoplasm]

2260. r_2620_rvs_complex_formation
   YPR140W_folding [mitochondrion] => r_2620_rvs_complex [cytoplasm]

2261. r_2621_fwd_complex_formation
   YPR140W_folding [mitochondrion] => r_2621_fwd_complex [cytoplasm]

2262. r_2621_rvs_complex_formation
   YPR140W_folding [mitochondrion] => r_2621_rvs_complex [cytoplasm]

2263. r_2622_fwd_complex_formation
   YPR140W_folding [mitochondrion] => r_2622_fwd_complex [cytoplasm]

2264. r_2622_rvs_complex_formation
   YPR140W_folding [mitochondrion] => r_2622_rvs_complex [cytoplasm]

2265. r_2623_fwd_complex_formation
   YPR140W_folding [mitochondrion] => r_2623_fwd_complex [cytoplasm]

2266. r_2623_rvs_complex_formation
   YPR140W_folding [mitochondrion] => r_2623_rvs_complex [cytoplasm]

2267. r_2624_fwd_complex_formation
   YPR140W_folding [mitochondrion] => r_2624_fwd_complex [cytoplasm]

2268. r_2624_rvs_complex_formation
   YPR140W_folding [mitochondrion] => r_2624_rvs_complex [cytoplasm]

2269. r_2625_fwd_complex_formation
   YPR140W_folding [mitochondrion] => r_2625_fwd_complex [cytoplasm]

2270. r_2625_rvs_complex_formation
   YPR140W_folding [mitochondrion] => r_2625_rvs_complex [cytoplasm]

2271. r_2626_fwd_complex_formation
   YPR140W_folding [mitochondrion] => r_2626_fwd_complex [cytoplasm]

2272. r_2626_rvs_complex_formation
   YPR140W_folding [mitochondrion] => r_2626_rvs_complex [cytoplasm]

2273. r_2627_fwd_complex_formation
   YPR140W_folding [mitochondrion] => r_2627_fwd_complex [cytoplasm]

2274. r_2627_rvs_complex_formation
   YPR140W_folding [mitochondrion] => r_2627_rvs_complex [cytoplasm]

2275. r_2628_fwd_complex_formation
   YPR140W_folding [mitochondrion] => r_2628_fwd_complex [cytoplasm]

2276. r_2628_rvs_complex_formation
   YPR140W_folding [mitochondrion] => r_2628_rvs_complex [cytoplasm]

2277. r_2629_fwd_complex_formation
   YPR140W_folding [mitochondrion] => r_2629_fwd_complex [cytoplasm]

2278. r_2629_rvs_complex_formation
   YPR140W_folding [mitochondrion] => r_2629_rvs_complex [cytoplasm]

2279. r_2630_fwd_complex_formation
   YPR140W_folding [mitochondrion] => r_2630_fwd_complex [cytoplasm]

2280. r_2630_rvs_complex_formation
   YPR140W_folding [mitochondrion] => r_2630_rvs_complex [cytoplasm]

2281. r_2631_fwd_complex_formation
   YPR140W_folding [mitochondrion] => r_2631_fwd_complex [cytoplasm]

2282. r_2631_rvs_complex_formation
   YPR140W_folding [mitochondrion] => r_2631_rvs_complex [cytoplasm]

2283. r_2632_fwd_complex_formation
   YPR140W_folding [mitochondrion] => r_2632_fwd_complex [cytoplasm]

2284. r_2632_rvs_complex_formation
   YPR140W_folding [mitochondrion] => r_2632_rvs_complex [cytoplasm]

2285. r_2633_fwd_complex_formation
   YPR140W_folding [mitochondrion] => r_2633_fwd_complex [cytoplasm]

2286. r_2633_rvs_complex_formation
   YPR140W_folding [mitochondrion] => r_2633_rvs_complex [cytoplasm]

2287. r_2634_fwd_complex_formation
   YPR140W_folding [mitochondrion] => r_2634_fwd_complex [cytoplasm]

2288. r_2634_rvs_complex_formation
   YPR140W_folding [mitochondrion] => r_2634_rvs_complex [cytoplasm]

2289. r_2635_fwd_complex_formation
   YPR140W_folding [mitochondrion] => r_2635_fwd_complex [cytoplasm]

2290. r_2635_rvs_complex_formation
   YPR140W_folding [mitochondrion] => r_2635_rvs_complex [cytoplasm]

2291. r_2636_fwd_complex_formation
   YPR140W_folding [mitochondrion] => r_2636_fwd_complex [cytoplasm]

2292. r_2636_rvs_complex_formation
   YPR140W_folding [mitochondrion] => r_2636_rvs_complex [cytoplasm]

2293. r_2637_fwd_complex_formation
   YPR140W_folding [mitochondrion] => r_2637_fwd_complex [cytoplasm]

2294. r_2637_rvs_complex_formation
   YPR140W_folding [mitochondrion] => r_2637_rvs_complex [cytoplasm]

2295. r_2638_fwd_complex_formation
   YPR140W_folding [mitochondrion] => r_2638_fwd_complex [cytoplasm]

2296. r_2638_rvs_complex_formation
   YPR140W_folding [mitochondrion] => r_2638_rvs_complex [cytoplasm]

2297. r_2639_fwd_complex_formation
   YPR140W_folding [mitochondrion] => r_2639_fwd_complex [cytoplasm]

2298. r_2639_rvs_complex_formation
   YPR140W_folding [mitochondrion] => r_2639_rvs_complex [cytoplasm]

2299. r_2640_fwd_complex_formation
   YPR140W_folding [mitochondrion] => r_2640_fwd_complex [cytoplasm]

2300. r_2640_rvs_complex_formation
   YPR140W_folding [mitochondrion] => r_2640_rvs_complex [cytoplasm]

2301. r_2641_fwd_complex_formation
   YPR140W_folding [mitochondrion] => r_2641_fwd_complex [cytoplasm]

2302. r_2641_rvs_complex_formation
   YPR140W_folding [mitochondrion] => r_2641_rvs_complex [cytoplasm]

2303. r_2642_fwd_complex_formation
   YPR140W_folding [mitochondrion] => r_2642_fwd_complex [cytoplasm]

2304. r_2642_rvs_complex_formation
   YPR140W_folding [mitochondrion] => r_2642_rvs_complex [cytoplasm]

2305. r_2643_fwd_complex_formation
   YPR140W_folding [mitochondrion] => r_2643_fwd_complex [cytoplasm]

2306. r_2643_rvs_complex_formation
   YPR140W_folding [mitochondrion] => r_2643_rvs_complex [cytoplasm]

2307. r_2644_fwd_complex_formation
   YPR140W_folding [mitochondrion] => r_2644_fwd_complex [cytoplasm]

2308. r_2644_rvs_complex_formation
   YPR140W_folding [mitochondrion] => r_2644_rvs_complex [cytoplasm]

2309. r_2645_fwd_complex_formation
   YPR140W_folding [mitochondrion] => r_2645_fwd_complex [cytoplasm]

2310. r_2645_rvs_complex_formation
   YPR140W_folding [mitochondrion] => r_2645_rvs_complex [cytoplasm]

2311. r_2646_fwd_complex_formation
   YPR140W_folding [mitochondrion] => r_2646_fwd_complex [cytoplasm]

2312. r_2646_rvs_complex_formation
   YPR140W_folding [mitochondrion] => r_2646_rvs_complex [cytoplasm]

2313. r_2647_fwd_complex_formation
   YPR140W_folding [mitochondrion] => r_2647_fwd_complex [cytoplasm]

2314. r_2647_rvs_complex_formation
   YPR140W_folding [mitochondrion] => r_2647_rvs_complex [cytoplasm]

2315. r_2648_fwd_complex_formation
   YPR140W_folding [mitochondrion] => r_2648_fwd_complex [cytoplasm]

2316. r_2648_rvs_complex_formation
   YPR140W_folding [mitochondrion] => r_2648_rvs_complex [cytoplasm]

2317. r_2649_fwd_complex_formation
   YPR140W_folding [mitochondrion] => r_2649_fwd_complex [cytoplasm]

2318. r_2649_rvs_complex_formation
   YPR140W_folding [mitochondrion] => r_2649_rvs_complex [cytoplasm]

2319. r_2650_fwd_complex_formation
   YPR140W_folding [mitochondrion] => r_2650_fwd_complex [cytoplasm]

2320. r_2650_rvs_complex_formation
   YPR140W_folding [mitochondrion] => r_2650_rvs_complex [cytoplasm]

2321. r_2651_fwd_complex_formation
   YPR140W_folding [mitochondrion] => r_2651_fwd_complex [cytoplasm]

2322. r_2651_rvs_complex_formation
   YPR140W_folding [mitochondrion] => r_2651_rvs_complex [cytoplasm]

2323. r_2652_fwd_complex_formation
   YPR140W_folding [mitochondrion] => r_2652_fwd_complex [cytoplasm]

2324. r_2652_rvs_complex_formation
   YPR140W_folding [mitochondrion] => r_2652_rvs_complex [cytoplasm]

2325. r_2653_fwd_complex_formation
   YPR140W_folding [mitochondrion] => r_2653_fwd_complex [cytoplasm]

2326. r_2653_rvs_complex_formation
   YPR140W_folding [mitochondrion] => r_2653_rvs_complex [cytoplasm]

2327. r_2654_fwd_complex_formation
   YPR140W_folding [mitochondrion] => r_2654_fwd_complex [cytoplasm]

2328. r_2654_rvs_complex_formation
   YPR140W_folding [mitochondrion] => r_2654_rvs_complex [cytoplasm]

2329. r_2655_fwd_complex_formation
   YPR140W_folding [mitochondrion] => r_2655_fwd_complex [cytoplasm]

2330. r_2655_rvs_complex_formation
   YPR140W_folding [mitochondrion] => r_2655_rvs_complex [cytoplasm]

2331. r_2656_fwd_complex_formation
   YPR140W_folding [mitochondrion] => r_2656_fwd_complex [cytoplasm]

2332. r_2656_rvs_complex_formation
   YPR140W_folding [mitochondrion] => r_2656_rvs_complex [cytoplasm]

2333. r_2657_fwd_complex_formation
   YPR140W_folding [mitochondrion] => r_2657_fwd_complex [cytoplasm]

2334. r_2657_rvs_complex_formation
   YPR140W_folding [mitochondrion] => r_2657_rvs_complex [cytoplasm]

2335. r_2658_fwd_complex_formation
   YPR140W_folding [mitochondrion] => r_2658_fwd_complex [cytoplasm]

2336. r_2658_rvs_complex_formation
   YPR140W_folding [mitochondrion] => r_2658_rvs_complex [cytoplasm]

2337. r_2659_fwd_complex_formation
   YPR140W_folding [mitochondrion] => r_2659_fwd_complex [cytoplasm]

2338. r_2659_rvs_complex_formation
   YPR140W_folding [mitochondrion] => r_2659_rvs_complex [cytoplasm]

2339. r_2660_fwd_complex_formation
   YPR140W_folding [mitochondrion] => r_2660_fwd_complex [cytoplasm]

2340. r_2660_rvs_complex_formation
   YPR140W_folding [mitochondrion] => r_2660_rvs_complex [cytoplasm]

2341. r_2661_fwd_complex_formation
   YPR140W_folding [mitochondrion] => r_2661_fwd_complex [cytoplasm]

2342. r_2661_rvs_complex_formation
   YPR140W_folding [mitochondrion] => r_2661_rvs_complex [cytoplasm]

2343. r_2662_fwd_complex_formation
   YPR140W_folding [mitochondrion] => r_2662_fwd_complex [cytoplasm]

2344. r_2662_rvs_complex_formation
   YPR140W_folding [mitochondrion] => r_2662_rvs_complex [cytoplasm]

2345. r_2663_fwd_complex_formation
   YPR140W_folding [mitochondrion] => r_2663_fwd_complex [cytoplasm]

2346. r_2663_rvs_complex_formation
   YPR140W_folding [mitochondrion] => r_2663_rvs_complex [cytoplasm]

2347. r_2664_fwd_complex_formation
   YPR140W_folding [mitochondrion] => r_2664_fwd_complex [cytoplasm]

2348. r_2664_rvs_complex_formation
   YPR140W_folding [mitochondrion] => r_2664_rvs_complex [cytoplasm]

2349. r_2665_fwd_complex_formation
   YPR140W_folding [mitochondrion] => r_2665_fwd_complex [cytoplasm]

2350. r_2665_rvs_complex_formation
   YPR140W_folding [mitochondrion] => r_2665_rvs_complex [cytoplasm]

2351. r_2666_fwd_complex_formation
   YPR140W_folding [mitochondrion] => r_2666_fwd_complex [cytoplasm]

2352. r_2666_rvs_complex_formation
   YPR140W_folding [mitochondrion] => r_2666_rvs_complex [cytoplasm]

2353. r_2667_fwd_complex_formation
   YPR140W_folding [mitochondrion] => r_2667_fwd_complex [cytoplasm]

2354. r_2667_rvs_complex_formation
   YPR140W_folding [mitochondrion] => r_2667_rvs_complex [cytoplasm]

2355. r_2668_fwd_complex_formation
   YPR140W_folding [mitochondrion] => r_2668_fwd_complex [cytoplasm]

2356. r_2668_rvs_complex_formation
   YPR140W_folding [mitochondrion] => r_2668_rvs_complex [cytoplasm]

2357. r_2669_fwd_complex_formation
   YPR140W_folding [mitochondrion] => r_2669_fwd_complex [cytoplasm]

2358. r_2669_rvs_complex_formation
   YPR140W_folding [mitochondrion] => r_2669_rvs_complex [cytoplasm]

2359. r_2670_fwd_complex_formation
   YPR140W_folding [mitochondrion] => r_2670_fwd_complex [cytoplasm]

2360. r_2670_rvs_complex_formation
   YPR140W_folding [mitochondrion] => r_2670_rvs_complex [cytoplasm]

2361. r_2671_fwd_complex_formation
   YPR140W_folding [mitochondrion] => r_2671_fwd_complex [cytoplasm]

2362. r_2671_rvs_complex_formation
   YPR140W_folding [mitochondrion] => r_2671_rvs_complex [cytoplasm]

2363. r_2672_fwd_complex_formation
   YPR140W_folding [mitochondrion] => r_2672_fwd_complex [cytoplasm]

2364. r_2672_rvs_complex_formation
   YPR140W_folding [mitochondrion] => r_2672_rvs_complex [cytoplasm]

2365. r_2673_fwd_complex_formation
   YPR140W_folding [mitochondrion] => r_2673_fwd_complex [cytoplasm]

2366. r_2673_rvs_complex_formation
   YPR140W_folding [mitochondrion] => r_2673_rvs_complex [cytoplasm]

2367. r_2674_fwd_complex_formation
   YPR140W_folding [mitochondrion] => r_2674_fwd_complex [cytoplasm]

2368. r_2674_rvs_complex_formation
   YPR140W_folding [mitochondrion] => r_2674_rvs_complex [cytoplasm]

2369. r_2675_fwd_complex_formation
   YPR140W_folding [mitochondrion] => r_2675_fwd_complex [cytoplasm]

2370. r_2675_rvs_complex_formation
   YPR140W_folding [mitochondrion] => r_2675_rvs_complex [cytoplasm]

2371. r_2676_fwd_complex_formation
   YPR140W_folding [mitochondrion] => r_2676_fwd_complex [cytoplasm]

2372. r_2676_rvs_complex_formation
   YPR140W_folding [mitochondrion] => r_2676_rvs_complex [cytoplasm]

2373. r_2677_fwd_complex_formation
   YPR140W_folding [mitochondrion] => r_2677_fwd_complex [cytoplasm]

2374. r_2677_rvs_complex_formation
   YPR140W_folding [mitochondrion] => r_2677_rvs_complex [cytoplasm]

2375. r_2678_fwd_complex_formation
   YPR140W_folding [mitochondrion] => r_2678_fwd_complex [cytoplasm]

2376. r_2678_rvs_complex_formation
   YPR140W_folding [mitochondrion] => r_2678_rvs_complex [cytoplasm]

2377. r_2679_fwd_complex_formation
   YPR140W_folding [mitochondrion] => r_2679_fwd_complex [cytoplasm]

2378. r_2679_rvs_complex_formation
   YPR140W_folding [mitochondrion] => r_2679_rvs_complex [cytoplasm]

2379. r_2680_fwd_complex_formation
   YPR140W_folding [mitochondrion] => r_2680_fwd_complex [cytoplasm]

2380. r_2680_rvs_complex_formation
   YPR140W_folding [mitochondrion] => r_2680_rvs_complex [cytoplasm]

2381. r_2681_fwd_complex_formation
   YPR140W_folding [mitochondrion] => r_2681_fwd_complex [cytoplasm]

2382. r_2681_rvs_complex_formation
   YPR140W_folding [mitochondrion] => r_2681_rvs_complex [cytoplasm]

2383. r_2682_fwd_complex_formation
   YPR140W_folding [mitochondrion] => r_2682_fwd_complex [cytoplasm]

2384. r_2682_rvs_complex_formation
   YPR140W_folding [mitochondrion] => r_2682_rvs_complex [cytoplasm]

2385. r_2683_fwd_complex_formation
   YPR140W_folding [mitochondrion] => r_2683_fwd_complex [cytoplasm]

2386. r_2683_rvs_complex_formation
   YPR140W_folding [mitochondrion] => r_2683_rvs_complex [cytoplasm]

2387. r_2684_fwd_complex_formation
   YPR140W_folding [mitochondrion] => r_2684_fwd_complex [cytoplasm]

2388. r_2684_rvs_complex_formation
   YPR140W_folding [mitochondrion] => r_2684_rvs_complex [cytoplasm]

2389. r_2685_fwd_complex_formation
   YPR140W_folding [mitochondrion] => r_2685_fwd_complex [cytoplasm]

2390. r_2685_rvs_complex_formation
   YPR140W_folding [mitochondrion] => r_2685_rvs_complex [cytoplasm]

2391. r_2686_fwd_complex_formation
   YPR140W_folding [mitochondrion] => r_2686_fwd_complex [cytoplasm]

2392. r_2686_rvs_complex_formation
   YPR140W_folding [mitochondrion] => r_2686_rvs_complex [cytoplasm]

2393. r_2687_fwd_complex_formation
   YPR140W_folding [mitochondrion] => r_2687_fwd_complex [cytoplasm]

2394. r_2687_rvs_complex_formation
   YPR140W_folding [mitochondrion] => r_2687_rvs_complex [cytoplasm]

2395. r_2688_fwd_complex_formation
   YPR140W_folding [mitochondrion] => r_2688_fwd_complex [cytoplasm]

2396. r_2688_rvs_complex_formation
   YPR140W_folding [mitochondrion] => r_2688_rvs_complex [cytoplasm]

2397. r_2689_fwd_complex_formation
   YPR140W_folding [mitochondrion] => r_2689_fwd_complex [cytoplasm]

2398. r_2689_rvs_complex_formation
   YPR140W_folding [mitochondrion] => r_2689_rvs_complex [cytoplasm]

2399. r_2690_fwd_complex_formation
   YPR140W_folding [mitochondrion] => r_2690_fwd_complex [cytoplasm]

2400. r_2690_rvs_complex_formation
   YPR140W_folding [mitochondrion] => r_2690_rvs_complex [cytoplasm]

2401. r_2691_fwd_complex_formation
   YPR140W_folding [mitochondrion] => r_2691_fwd_complex [cytoplasm]

2402. r_2691_rvs_complex_formation
   YPR140W_folding [mitochondrion] => r_2691_rvs_complex [cytoplasm]

2403. r_2692_fwd_complex_formation
   YPR140W_folding [mitochondrion] => r_2692_fwd_complex [cytoplasm]

2404. r_2692_rvs_complex_formation
   YPR140W_folding [mitochondrion] => r_2692_rvs_complex [cytoplasm]

2405. r_2693_fwd_complex_formation
   YPR140W_folding [mitochondrion] => r_2693_fwd_complex [cytoplasm]

2406. r_2693_rvs_complex_formation
   YPR140W_folding [mitochondrion] => r_2693_rvs_complex [cytoplasm]

2407. r_2694_fwd_complex_formation
   YPR140W_folding [mitochondrion] => r_2694_fwd_complex [cytoplasm]

2408. r_2694_rvs_complex_formation
   YPR140W_folding [mitochondrion] => r_2694_rvs_complex [cytoplasm]

2409. r_2695_fwd_complex_formation
   YPR140W_folding [mitochondrion] => r_2695_fwd_complex [cytoplasm]

2410. r_2695_rvs_complex_formation
   YPR140W_folding [mitochondrion] => r_2695_rvs_complex [cytoplasm]

2411. r_2696_fwd_complex_formation
   YPR140W_folding [mitochondrion] => r_2696_fwd_complex [cytoplasm]

2412. r_2696_rvs_complex_formation
   YPR140W_folding [mitochondrion] => r_2696_rvs_complex [cytoplasm]

2413. r_2697_fwd_complex_formation
   YPR140W_folding [mitochondrion] => r_2697_fwd_complex [cytoplasm]

2414. r_2697_rvs_complex_formation
   YPR140W_folding [mitochondrion] => r_2697_rvs_complex [cytoplasm]

2415. r_2698_fwd_complex_formation
   YPR140W_folding [mitochondrion] => r_2698_fwd_complex [cytoplasm]

2416. r_2698_rvs_complex_formation
   YPR140W_folding [mitochondrion] => r_2698_rvs_complex [cytoplasm]

2417. r_2699_fwd_complex_formation
   YPR140W_folding [mitochondrion] => r_2699_fwd_complex [cytoplasm]

2418. r_2699_rvs_complex_formation
   YPR140W_folding [mitochondrion] => r_2699_rvs_complex [cytoplasm]

2419. r_2700_fwd_complex_formation
   YPR140W_folding [mitochondrion] => r_2700_fwd_complex [cytoplasm]

2420. r_2700_rvs_complex_formation
   YPR140W_folding [mitochondrion] => r_2700_rvs_complex [cytoplasm]

2421. r_2701_fwd_complex_formation
   YPR140W_folding [mitochondrion] => r_2701_fwd_complex [cytoplasm]

2422. r_2701_rvs_complex_formation
   YPR140W_folding [mitochondrion] => r_2701_rvs_complex [cytoplasm]

2423. r_2702_fwd_complex_formation
   YPR140W_folding [mitochondrion] => r_2702_fwd_complex [cytoplasm]

2424. r_2702_rvs_complex_formation
   YPR140W_folding [mitochondrion] => r_2702_rvs_complex [cytoplasm]

2425. r_2703_fwd_complex_formation
   YPR140W_folding [mitochondrion] => r_2703_fwd_complex [cytoplasm]

2426. r_2703_rvs_complex_formation
   YPR140W_folding [mitochondrion] => r_2703_rvs_complex [cytoplasm]

2427. r_2704_fwd_complex_formation
   YPR140W_folding [mitochondrion] => r_2704_fwd_complex [cytoplasm]

2428. r_2704_rvs_complex_formation
   YPR140W_folding [mitochondrion] => r_2704_rvs_complex [cytoplasm]

2429. r_2705_fwd_complex_formation
   YPR140W_folding [mitochondrion] => r_2705_fwd_complex [cytoplasm]

2430. r_2705_rvs_complex_formation
   YPR140W_folding [mitochondrion] => r_2705_rvs_complex [cytoplasm]

2431. r_2706_fwd_complex_formation
   YPR140W_folding [mitochondrion] => r_2706_fwd_complex [cytoplasm]

2432. r_2706_rvs_complex_formation
   YPR140W_folding [mitochondrion] => r_2706_rvs_complex [cytoplasm]

2433. r_2707_fwd_complex_formation
   YPR140W_folding [mitochondrion] => r_2707_fwd_complex [cytoplasm]

2434. r_2707_rvs_complex_formation
   YPR140W_folding [mitochondrion] => r_2707_rvs_complex [cytoplasm]

2435. r_2708_fwd_complex_formation
   YPR140W_folding [mitochondrion] => r_2708_fwd_complex [cytoplasm]

2436. r_2708_rvs_complex_formation
   YPR140W_folding [mitochondrion] => r_2708_rvs_complex [cytoplasm]

2437. r_2709_fwd_complex_formation
   YPR140W_folding [mitochondrion] => r_2709_fwd_complex [cytoplasm]

2438. r_2709_rvs_complex_formation
   YPR140W_folding [mitochondrion] => r_2709_rvs_complex [cytoplasm]

Subsystem: Transport